Organism: Bos taurus
Category: Metabolic
Propagated by homology from PW036496

## Reactions and transport
1. NADH + Dihydroxyacetone phosphate + Hydrogen Ion => NAD + Glycerol 3-phosphate; catalysed by Glycerol-3-phosphate dehydrogenase [NAD(+)], cytoplasmic (GPD1)
2. Heneicosanoyl-CoA + Glycerol 3-phosphate => Coenzyme A + LPA(21:0/0:0); catalysed by Dihydroxyacetone phosphate acyltransferase (GNPAT)
3. Transport: LPA(21:0/0:0) [Mitochondrial Outer Membrane] => LPA(21:0/0:0) [Endoplasmic Reticulum Membrane]
4. Anteisoheptadecanoyl-CoA + LPA(21:0/0:0) => Coenzyme A + PA(21:0/a-17:0); catalysed by 1-acyl-sn-glycerol-3-phosphate acyltransferase alpha (AGPAT1)
5. Water + PA(21:0/a-17:0) => DG(21:0/a-17:0/0:0) + Phosphate; catalysed by Lipin 1 (LPIN1)
6. DG(21:0/a-17:0/0:0) + Isotridecanoyl-CoA => Coenzyme A + TG(21:0/a-17:0/i-13:0); catalysed by Diacylglycerol O-acyltransferase 1 (DGAT1)

## Linked pathways
Glycolysis via Dihydroxyacetone phosphate

## Proteins
Glycerol-3-phosphate dehydrogenase [NAD(+)], cytoplasmic (GPD1, Q5EA88); Dihydroxyacetone phosphate acyltransferase (GNPAT, A4IF87); Lipin 1 (LPIN1, E1BPE8); Diacylglycerol O-acyltransferase 1 (DGAT1, Q8MK44); 1-acyl-sn-glycerol-3-phosphate acyltransferase alpha (AGPAT1, Q95JH2)

## Metabolites
Anteisoheptadecanoyl-CoA; Coenzyme A; DG(21:0/a-17:0/0:0); Dihydroxyacetone phosphate; Glycerol 3-phosphate; Heneicosanoyl-CoA; Hydrogen Ion; Isotridecanoyl-CoA; LPA(21:0/0:0); NAD; NADH; PA(21:0/a-17:0); Phosphate; TG(21:0/a-17:0/i-13:0); Water

## Description
A triglyceride (TG, triacylglycerol, TAG, or triacylglyceride) is an ester derived from glycerol and three fatty acids. Triglycerides are the main constituents of body fat in humans and other animals, as well as vegetable fat. They are also present in the blood to enable the bidirectional transference of adipose fat and blood glucose from the liver, and are a major component of human skin oils (Wikipedia). De novo biosynthesis of triglycerides is also known as the phosphatidic acid pathway, and it is mainly associated with the liver and adipose tissue. All membrane-localized enzymes are coloured dark green in the image. First, dihydroxyacetone phosphate (or glycerone phosphate) from glycolysis is used by the cytosolic enzyme glycerol-3-phosphate dehydrogenase [NAD(+)] to synthesize sn-glycerol 3-phosphate. Second, the mitochondrial outer membrane enzyme glycerol-3-phosphate acyltransferase esterifies an acyl-group to the sn-1 position of sn-glycerol 3-phosphate to form 1-acyl-sn-glycerol 3-phosphate (lysophosphatidic acid or LPA). The next three steps are localized to the endoplasmic reticulum membrane. The enzyme 1-acyl-sn-glycerol-3-phosphate acyltransferase converts LPA into phosphatidic acid (1,2-diacyl-sn-glycerol 3-phosphate) by esterifying an acyl-group to the sn-2 position of the glycerol backbone. Next, magnesium-dependent phosphatidate phosphatase catalyzes the conversion of phosphatidic acid into diacylglycerol. Last, the enzyme diacylglycerol O-acyltransferase synthesizes triacylglycerol from diacylglycerol and a fatty acyl-CoA.

## References
PMID 8944226

Pathway: De Novo Triacylglycerol Biosynthesis TG(21:0/a-17:0/i-13:0) (SMP0109644, PW110687)